Pathway: beta-Lactam resistance - Actinoalloteichus sp. AHMU CJ021
KEGG pathway acta01501
Organism: Actinoalloteichus sp. AHMU CJ021 (Prokaryotes > Bacteria > Actinomycetota > Actinoalloteichus)
Derived from the reference map by orthology, which does not show that the pathway is active here.
Only part of this genome's gene assignments is listed here.
Class: Human Diseases > Drug resistance: antimicrobial

[Interactions and regulation (reference wiring, genes placed by orthology)]
- beta-Lactam antibiotics indirectly activates C1701_08010 [oppA] group (C1701_08010 [oppA], C1701_08005 [oppB], C1701_08000 [oppC], C1701_07995 [oppD], C1701_07990 [oppF]).

[Genes]
- C1701_07990: dipeptide ABC transporter ATP-binding protein [K10823]
- C1701_08010: ABC transporter substrate-binding protein [K15580]
- C1701_08005: ABC transporter permease [K15581]
- C1701_08000: ABC transporter permease [K15582]
- C1701_07995: ABC transporter ATP-binding protein [K15583]
